Pathway: Degradation of aromatic compounds - Mycobacterium kubicae
KEGG pathway mku01220
Organism: Mycobacterium kubicae (Prokaryotes > Bacteria > Actinomycetota > Mycobacterium)
Projected from a reference pathway through KEGG orthologs, so not all of it need apply to this organism.
Class: Pathway map

Microorganisms are known to be capable of degrading diverse chemical substances including man-made chemicals in the environment that are mostly aromatic compounds. This diagram illustrates combination patterns of reaction modules for biodegradation of aromatic compounds, consisting of three main types of ring dihydroxylation modules, followed by meta- or ortho-cleavage modules, together with an optional preprocessing module for converting methyl group to carboxyl group on the aromatic ring.

## Trans-cinnamate degradation, trans-cinnamate => acetyl-CoA (module M00545, complete in this genome)
(1) trans-Cinnamate => cis-3-(3-Carboxyethenyl)-3,5-cyclohexadiene-1,2-diol. Reaction R06783. No gene is listed for this step.
(2) cis-3-(3-Carboxyethenyl)-3,5-cyclohexadiene-1,2-diol => trans-2,3-Dihydroxycinnamate. Reaction R06785. No gene is listed for this step.
(3) From the substrate of step 1: trans-Cinnamate => trans-3-Hydroxycinnamate. Reaction R06781. No gene is listed for this step.
(4) trans-3-Hydroxycinnamate => trans-2,3-Dihydroxycinnamate. trans-3-Hydroxycinnamate + Oxygen + NADH + H+ <=> trans-2,3-Dihydroxycinnamate + H2O + NAD+ (R06787, EC 1.14.13.127). Catalysed by 3-(3-hydroxy-phenyl)propionate hydroxylase: I2456_00700, I2456_22805.
(5) trans-2,3-Dihydroxycinnamate => 2-Hydroxy-6-ketononatrienedioate. trans-2,3-Dihydroxycinnamate + Oxygen <=> 2-Hydroxy-6-ketononatrienedioate (R06788, EC 1.13.11.16). Catalysed by 2,3-dihydroxyphenylpropionate 1,2-dioxygenase: I2456_22800.
(6) 2-Hydroxy-6-ketononatrienedioate => 2-Hydroxy-2,4-pentadienoate. 2-Hydroxy-6-ketononatrienedioate + H2O <=> 2-Hydroxy-2,4-pentadienoate + Fumarate (R06789, EC 3.7.1.14). Catalysed by 2-hydroxy-6-oxonona-2,4-dienedioate hydrolase: I2456_22530, I2456_22810.
(7) 2-Hydroxy-2,4-pentadienoate => 4-Hydroxy-2-oxopentanoate. 2-Hydroxy-2,4-pentadienoate + H2O <=> 4-Hydroxy-2-oxopentanoate (R02601, EC 4.2.1.80). Catalysed by 2-keto-4-pentenoate hydratase: I2456_25505.
(8) 4-Hydroxy-2-oxopentanoate => Acetaldehyde. Acetaldehyde + Pyruvate <=> 4-Hydroxy-2-oxopentanoate (R00750, EC 4.1.3.39). Catalysed by 4-hydroxy 2-oxovalerate aldolase: dmpG (I2456_25495).
(9) Acetaldehyde => Acetyl-CoA. Acetaldehyde + CoA + NAD+ <=> Acetyl-CoA + NADH + H+ (R00228, EC 1.2.1.10). Catalysed by acetaldehyde dehydrogenase: I2456_25500.

## Further reactions
  2-Hydroxycyclohexane-1-carbonyl-CoA => 2-Oxocyclohexane-1-carbonyl-CoA. 2-Hydroxycyclohexane-1-carbonyl-CoA + NAD+ <=> 2-Oxocyclohexane-1-carbonyl-CoA + NADH + H+ (R05582, EC 1.1.1.-). Catalysed by 2-hydroxycyclohexanecarboxyl-CoA dehydrogenase: I2456_04675, I2456_14080, I2456_22455.
  Succinate + 2-Hydroxy-2,4-pentadienoate => 2-Hydroxy-6-oxonona-2,4-diene-1,9-dioate. 2-Hydroxy-2,4-pentadienoate + Succinate <=> 2-Hydroxy-6-oxonona-2,4-diene-1,9-dioate + H2O (R02603, EC 3.7.1.14). Catalysed by 2-hydroxy-6-oxonona-2,4-dienedioate hydrolase: I2456_22530, I2456_22810.
  3,4-Dihydroxybenzoate => 3-Carboxy-cis,cis-muconate. 3,4-Dihydroxybenzoate + Oxygen <=> 3-Carboxy-cis,cis-muconate (R01631, EC 1.13.11.3). Catalysed by protocatechuate 3,4-dioxygenase, alpha subunit: pcaG (I2456_10250); protocatechuate 3,4-dioxygenase, beta subunit: pcaH (I2456_10245).
  3-Carboxy-cis,cis-muconate => 2-Carboxy-2,5-dihydro-5-oxofuran-2-acetate. 2-Carboxy-2,5-dihydro-5-oxofuran-2-acetate <=> 3-Carboxy-cis,cis-muconate (R03307, EC 5.5.1.2). Catalysed by 3-carboxy-cis,cis-muconate cycloisomerase: I2456_10255.
  2-Carboxy-2,5-dihydro-5-oxofuran-2-acetate => 2-Oxo-2,3-dihydrofuran-5-acetate. 2-Carboxy-2,5-dihydro-5-oxofuran-2-acetate <=> 2-Oxo-2,3-dihydrofuran-5-acetate + CO2 (R03470, EC 4.1.1.44). Catalysed by 4-carboxymuconolactone decarboxylase: I2456_19455, I2456_22510, I2456_25090.
  Phenol => 4-Hydroxybenzoate. 4-Hydroxybenzoate <=> Phenol + CO2 (R01238, EC 4.1.1.61). Catalysed by flavin prenyltransferase: I2456_07050.
  Cyclohexanone => epsilon-Caprolactone. Cyclohexanone + Oxygen + NADPH + H+ <=> epsilon-Caprolactone + NADP+ + H2O (R02231, EC 1.14.13.22). Catalysed by cyclohexanone monooxygenase: I2456_01715, I2456_03905.
  epsilon-Caprolactone => 6-Hydroxyhexanoic acid. epsilon-Caprolactone + H2O <=> 6-Hydroxyhexanoic acid (R03751, EC 3.1.1.83). Catalysed by epsilon-lactone hydrolase: I2456_11355, I2456_23580, I2456_24205.
  3,4-Dihydroxy-9,10-secoandrosta-1,3,5(10)-triene-9,17-dione => 3-Hydroxy-5,9,17-trioxo-4,5:9,10-disecoandrosta-1(10),2-dien-4-oate. 3,4-Dihydroxy-9,10-secoandrosta-1,3,5(10)-triene-9,17-dione + Oxygen <=> 3-Hydroxy-5,9,17-trioxo-4,5:9,10-disecoandrosta-1(10),2-dien-4-oate (R04597, EC 1.13.11.25). Catalysed by 3,4-dihydroxy-9,10-secoandrosta-1,3,5(10)-triene-9,17-dione 4,5-dioxygenase: I2456_25675.
  3-Hydroxy-5,9,17-trioxo-4,5:9,10-disecoandrosta-1(10),2-dien-4-oate => 3-[(3aS,4S,7aS)-7a-Methyl-1,5-dioxo-octahydro-1H-inden-4-yl]propanoate. 3-Hydroxy-5,9,17-trioxo-4,5:9,10-disecoandrosta-1(10),2-dien-4-oate + H2O <=> 3-[(3aS,4S,7aS)-7a-Methyl-1,5-dioxo-octahydro-1H-inden-4-yl]propanoate + (2Z,4Z)-2-Hydroxyhexa-2,4-dienoate (R09883, EC 3.7.1.17). Catalysed by 4,5:9,10-diseco-3-hydroxy-5,9,17-trioxoandrosta-1(10),2-diene-4-oate hydrolase: I2456_25680.
  2,4-Dichlorophenol => 3,5-Dichlorocatechol. 2,4-Dichlorophenol + Oxygen + NADPH + H+ <=> 3,5-Dichlorocatechol + NADP+ + H2O (R03997, EC 1.14.13.20). Catalysed by 2,4-dichlorophenol 6-monooxygenase: I2456_26965.
  4-Chlorophenol => 4-Chlorocatechol. 4-Chlorophenol + Oxygen + NADPH + H+ <=> 4-Chlorocatechol + NADP+ + H2O (R05441, EC 1.14.13.20). Catalysed by 2,4-dichlorophenol 6-monooxygenase: I2456_26965.
  (4R,7R)-4-Isopropenyl-7-methyl-2-oxo-oxepanone => (3R)-6-Hydroxy-3-isopropenyl-heptanoate. (4R,7R)-4-Isopropenyl-7-methyl-2-oxo-oxepanone + H2O <=> (3R)-6-Hydroxy-3-isopropenyl-heptanoate (R06390, EC 3.1.1.83). Catalysed by epsilon-lactone hydrolase: I2456_11355, I2456_23580, I2456_24205.
  3-(3-Hydroxyphenyl)propanoic acid => 3-(2,3-Dihydroxyphenyl)propanoate. 3-(3-Hydroxyphenyl)propanoic acid + Oxygen + NADH + H+ <=> 3-(2,3-Dihydroxyphenyl)propanoate + H2O + NAD+ (R06786, EC 1.14.13.127). Catalysed by 3-(3-hydroxy-phenyl)propionate hydroxylase: I2456_00700, I2456_22805.
  3-(2,3-Dihydroxyphenyl)propanoate => 2-Hydroxy-6-oxonona-2,4-diene-1,9-dioate. 3-(2,3-Dihydroxyphenyl)propanoate + Oxygen <=> 2-Hydroxy-6-oxonona-2,4-diene-1,9-dioate (R04376, EC 1.13.11.16). Catalysed by 2,3-dihydroxyphenylpropionate 1,2-dioxygenase: I2456_22800.
  1-Hydroxymethylnaphthalene => 1-Naphthaldehyde. 1-Hydroxymethylnaphthalene + NAD+ <=> 1-Naphthaldehyde + NADH + H+ (R06917, EC 1.1.1.1). Catalysed by S-(hydroxymethyl)glutathione dehydrogenase / alcohol dehydrogenase: I2456_25140; alcohol dehydrogenase, propanol-preferring: I2456_13500.
  (2-Naphthyl)methanol => 2-Naphthaldehyde. (2-Naphthyl)methanol + NAD+ <=> 2-Naphthaldehyde + NADH + H+ (R06927, EC 1.1.1.1). Catalysed by S-(hydroxymethyl)glutathione dehydrogenase / alcohol dehydrogenase: I2456_25140; alcohol dehydrogenase, propanol-preferring: I2456_13500.

## Modules complete in this genome
  Trans-cinnamate degradation, trans-cinnamate => acetyl-CoA (M00545)
